octane oxidation in Medicago truncatula
Subsystem of Medicago_truncatula_SEED_model (dengxiao01/model_contorl), a genome-scale metabolic model of Medicago truncatula. It holds 3 reactions and 11 genes.
The model file names no subsystems; reactions are grouped by the subsystem or pathway that their identifiers have in BiGG, VMH, KEGG or MetaCyc, so a group may be only a fragment of its pathway.

- ATP + CoA + octanoate → PPi + AMP + H+ + Octanoyl-CoA in the stroma_0. octanoyl CoA ligase d0 (EC 6.2.1.3), encoded by Medtr5g009360.1 or Medtr5g009350.1 or Medtr4g068670.1 or Medtr3g087980.1 or Medtr1g030290.1 or Medtr1g104810.1 or Medtr1g086600.1 or Medtr1g034360.1 or Medtr8g099420.1 or Medtr7g109830.1 or Medtr3g082660.1.
- ATP + CoA + octanoate → PPi + AMP + H+ + Octanoyl-CoA in the endoplasmic_Reticulum_0. octanoyl CoA ligase r0 (EC 6.2.1.3), encoded by Medtr5g009360.1 or Medtr5g009350.1 or Medtr4g068670.1 or Medtr3g087980.1 or Medtr1g030290.1 or Medtr1g104810.1 or Medtr1g086600.1 or Medtr1g034360.1 or Medtr8g099420.1 or Medtr7g109830.1 or Medtr3g082660.1.
- ATP + CoA + octanoate → PPi + AMP + H+ + Octanoyl-CoA in the peroxisome_0. octanoyl CoA ligase x0 (EC 6.2.1.3), encoded by Medtr5g009360.1 or Medtr5g009350.1 or Medtr4g068670.1 or Medtr3g087980.1 or Medtr1g030290.1 or Medtr1g104810.1 or Medtr1g086600.1 or Medtr1g034360.1 or Medtr8g099420.1 or Medtr7g109830.1 or Medtr3g082660.1.